A KEGG organism pathway
Organism: Helicobacter pylori oki422 (Prokaryotes > Bacteria > Campylobacterota > Helicobacter)
Genes are placed on KEGG's reference pathway by orthology. The organism may not use every step.

Reactions
* D-Glucose 1-phosphate => UDP-glucose. UTP + D-Glucose 1-phosphate <=> Diphosphate + UDP-glucose (R00289, EC 2.7.7.9). Catalysed by UTP--glucose-1-phosphate uridylyltransferase: HPOKI422_03785.
* D-Ribulose 5-phosphate <=> D-Xylulose 5-phosphate (R01529, EC 5.1.3.1). Catalysed by ribulose-phosphate 3-epimerase: HPOKI422_07890.
* D-Ribulose 1-phosphate <=> Glycerone phosphate + Glycolaldehyde (R12696, EC 4.1.2.17). Catalysed by L-fuculose-phosphate aldolase: HPOKI422_00855.

This pathway is Pentose and glucuronate interconversions - Helicobacter pylori oki422.
KEGG pathway hpyf00040
Class: Metabolism > Carbohydrate metabolism
